Gut microbiome atlas model msp_0295: Folate biosynthesis
Organism: Desulfovibrio fairfieldensis (metagenomic species pangenome msp_0295)
11 reactions.
The model file names no subsystems; reactions are grouped by the subsystem or pathway that their identifiers have in BiGG, VMH, KEGG or MetaCyc, so a group may be only a fragment of its pathway.

1. GTP 7,8-8,9-dihydrolase, EC 3.5.4.16
   H2O + GTP → Formamidopyrimidine nucleoside triphosphate  (cytosol)

2. Formamidopyrimidine nucleoside triphosphate 7,8-8,9-dihydrolase, EC 3.5.4.16
   H2O + Formamidopyrimidine nucleoside triphosphate ⇌ Formate + H+ + 2,5-Diaminopyrimidine nucleoside triphosphate  (cytosol)

3. GTP 7,8-8,9-dihydrolase, EC 3.5.4.16, 6.-.-.-
   2,5-Diaminopyrimidine nucleoside triphosphate ⇌ 2,5-Diamino-6-(5'-triphosphoryl-3',4'-trihydroxy-2'-oxopentyl)- amino-4-oxopyrimidine  (cytosol)

4. 2-Amino-4-hydroxy-6-(erythro-1,2,3-trihydroxypropyl), EC 3.5.4.16
   2,5-Diamino-6-(5'-triphosphoryl-3',4'-trihydroxy-2'-oxopentyl)- amino-4-oxopyrimidine → H2O + 7,8-Dihydroneopterin 3'-triphosphate  (cytosol)

5. 2-Amino-4-hydroxy-6-(erythro-1,2,3-trihydroxypropyl), EC 4.2.3.12
   7,8-Dihydroneopterin 3'-triphosphate ⇌ H+ + Triphosphate + 6-Pyruvoyltetrahydropterin  (cytosol)

6. chorismate:L-glutamine aminotransferase, EC 2.6.1.85
   L-Glutamine + Chorismate → L-Glutamate + ADC  (cytosol)

7. NADH:6,7-dihydropteridine oxidoreductase, EC 1.5.1.34
   NADH + H+ + Dihydrobiopterin → NAD + Tetrahydrobiopterin  (cytosol)

8. NADPH:6,7-dihydropteridine oxidoreductase, EC 1.5.1.34
   NADPH + H+ + Dihydrobiopterin → NADP + Tetrahydrobiopterin  (cytosol)

9. 2-Amino-4-hydroxy-6-hydroxymethyl-7,8-dihydropteridine:4-, EC 2.5.1.15
   ABEE + 6-hydroxymethyl dihydropterin → H2O + Dihydropteroate  (cytosol)

10. ATP:2-amino-4-hydroxy-6-hydroxymethyl-7,8-dihydropteridine, EC 2.7.6.3
   ATP + 6-hydroxymethyl dihydropterin → AMP + 2-Amino-4-hydroxy-6-hydroxymethyl-7-8-dihydropteridinediphosphate  (cytosol)

11. 2-Amino-4-hydroxy-6-hydroxymethyl-7,8-dihydropteridine-, EC 2.5.1.15
   ABEE + 2-Amino-4-hydroxy-6-hydroxymethyl-7-8-dihydropteridinediphosphate → PPi + Dihydropteroate  (cytosol)